Glutathione metabolism in an organism or community that the file does not name
Subsystem of M_xanthus_V3_hdca_efflux_Alone_C (BondonMickael/M_xanthus-E_coli-Predation), a genome-scale metabolic model of an organism or community that the file does not name. It holds 6 reactions and 14 genes.
The model file names no subsystems; reactions are grouped by the subsystem or pathway that their identifiers have in BiGG, VMH, KEGG or MetaCyc, so a group may be only a fragment of its pathway.

1. gamma-L-Glutamyl-L-cysteine:glycine ligase (ADP-forming) (rxn00351_c), EC 6.3.2.3
   ATP + gamma-Glutamylcysteine + Glycine <=> ADP + GSH + H+ + Phosphate  (cytosol)
   Genes: MXAN_0017
   Rhea 13560, 13558; KEGG R00497; MetaNetX MNXR100450, MNXR141837

2. Glutathione:hydrogen-peroxide oxidoreductase (rxn00205_c), EC 1.11.1.9
   2 GSH + H2O2 => Oxidized glutathione + 2 H2O  (cytosol)
   Genes: (MXAN_7090 and MXAN_2389) or (MXAN_7090 and MXAN_2389)
   Rhea 16834, 16836; KEGG R00274; MetaNetX MNXR100446

3. glutathione:NADP+ oxidoreductase (rxn00086_c), EC 1.8.1.7, 1.6.4.2
   2 GSH + NADP <=> Oxidized glutathione + H+ + NADPH  (cytosol)
   Genes: MXAN_2318
   Rhea 11742, 11743; KEGG R00115; MetaNetX MNXR100098

4. glutathione gamma-glutamylaminopeptidase [c] (rxn00350_c), EC 3.4.19.13, 2.3.2.2
   GSH + H2O <=> Cys-Gly + L-Glutamate  (cytosol)
   Genes: MXAN_1383
   Rhea 28810; KEGG R00494; MetaNetX MNXR100136

5. L-cysteinylglycine dipeptidase [c] (rxn00650_c), EC 3.4.11.1, 3.4.13.-, 3.4.11.23, 3.4.11.2, 3.4.13.18
   Cys-Gly + H2O <=> L-Cysteine + Glycine  (cytosol)
   Genes: MXAN_4963 or (MXAN_0644 and MXAN_5137 and MXAN_6365) or (MXAN_7158 and MXAN_5736 and MXAN_1197 and MXAN_5982)
   Rhea 28786, 28784; KEGG R00899; MetaNetX MNXR95828

6. L-Glutamate:L-cysteine gamma-ligase (ADP-forming) (rxn00646_c), EC 6.3.2.2
   ATP + L-Cysteine + L-Glutamate => ADP + gamma-Glutamylcysteine + H+ + Phosphate  (cytosol)
   Genes: MXAN_5806
   Rhea 13286, 13288; KEGG R00894; MetaNetX MNXR100074, MNXR141849

Genes: MXAN_0017, MXAN_5806, MXAN_4963, MXAN_0644, MXAN_5137, MXAN_6365, MXAN_7158, MXAN_5736, MXAN_1197, MXAN_5982, MXAN_7090, MXAN_2389, MXAN_1383, MXAN_2318